# C5-Branched dibasic acid metabolism - Stutzerimonas stutzeri 28a24
KEGG pathway pstt00660
Organism: Stutzerimonas stutzeri 28a24 (Prokaryotes > Bacteria > other Gammaproteobacteria > Stutzerimonas)
The steps and any description are KEGG's general ones. This genome's genes are matched to them by orthology.
Only part of this genome's gene assignments is listed here.
Class: Metabolism > Carbohydrate metabolism

Isoleucine biosynthesis, pyruvate => 2-oxobutanoate (module M00535, partly present):
1. Pyruvate => (R)-2-Methylmalate. Reaction R07399.
2. (R)-2-Methylmalate <=> 2-Methylmaleate. (R)-2-Methylmalate <=> 2-Methylmaleate + H2O (R03896, EC 4.2.1.35). Catalysed by 3-isopropylmalate/(R)-2-methylmalate dehydratase large subunit: CH92_13420; 3-isopropylmalate/(R)-2-methylmalate dehydratase small subunit: CH92_13415.
3. 2-Methylmaleate <=> D-erythro-3-Methylmalate. 2-Methylmaleate + H2O <=> D-erythro-3-Methylmalate (R03898, EC 4.2.1.35). Catalysed by 3-isopropylmalate/(R)-2-methylmalate dehydratase large subunit: CH92_13420; 3-isopropylmalate/(R)-2-methylmalate dehydratase small subunit: CH92_13415.
4. D-erythro-3-Methylmalate <=> 2-Oxobutanoate. 2-Oxobutanoate + CO2 + NADH + H+ <=> D-erythro-3-Methylmalate + NAD+ (R00994, EC 1.1.1.85). Catalysed by 3-isopropylmalate dehydrogenase: CH92_13405.

Further reactions:
- Pyruvate => (S)-2-Acetolactate. (S)-2-Acetolactate + CO2 <=> 2 Pyruvate (R00226, EC 2.2.1.6). Catalysed by acetolactate synthase I/II/III large subunit: CH92_04425, CH92_08315, CH92_16685; acetolactate synthase I/III small subunit: ilvH (CH92_16680).
- Itaconate <=> Itaconyl-CoA. ATP + Itaconate + CoA <=> ADP + Orthophosphate + Itaconyl-CoA (R02404, EC 6.2.1.5). Catalysed by succinyl-CoA synthetase alpha subunit: CH92_08810; succinyl-CoA synthetase beta subunit: sucC (CH92_08805).
- Itaconyl-CoA <=> Itaconate. Succinyl-CoA + Itaconate <=> Succinate + Itaconyl-CoA (R02407, EC 2.8.3.-). Catalysed by itaconate CoA-transferase: CH92_08225.
- (3S)-Citramalyl-CoA <=> Pyruvate. (3S)-Citramalyl-CoA <=> Acetyl-CoA + Pyruvate (R00237, EC 4.1.3.25). Catalysed by (S)-citramalyl-CoA lyase: CH92_08230.
- (3S)-Citramalyl-CoA <=> Itaconyl-CoA. (3S)-Citramalyl-CoA <=> Itaconyl-CoA + H2O (R02491, EC 4.2.1.56). Catalysed by itaconyl-CoA hydratase: CH92_21350; itaconyl-CoA hydratase / mesaconyl-C4 CoA hydratase: CH92_08205.
- (S)-2-Methylmalate <=> (3S)-Citramalyl-CoA. Succinyl-CoA + (S)-2-Methylmalate <=> Succinate + (3S)-Citramalyl-CoA (R03154, EC 2.8.3.22). Catalysed by itaconate CoA-transferase: CH92_08225.
